MetaCyc:L-isoleucine biosynthesis I (from threonine) in Arabidopsis thaliana
Subsystem of Model Exported from COBRA Toolbox (emilpaulitz/PCM), a genome-scale metabolic model of Arabidopsis thaliana. It holds 3 reactions and 5 genes.

1. L-Isoleucine:2-oxoglutarate aminotransferase (R02199), EC 2.6.1.42
   alpha-Ketoglutarate, 2-Oxoglutarate + H+, proton + L-Isoleucine <=> Glutamate + (S)-3-Methyl-2-oxopentanoic acid  (chloroplast)
   Genes: T459_06557
   Rhea 24801, 24802; KEGG R02199; MetaNetX MNXR198610

2. (R)-2,3-Dihydroxy-3-methylpentanoate hydro-lyase (R05070), EC 4.2.1.9
   (R)-2,3-Dihydroxy-3-methylpentanoate => H2O, water + (S)-3-Methyl-2-oxopentanoic acid  (chloroplast)
   Genes: T459_15320 or lcl_AYRZ02000005.1_prot_PHT82305.1_1759
   Rhea 27694, 27695; KEGG R05070; MetaNetX MNXR198617

3. pyruvate:2-oxobutanoate acetaldehydetransferase (decarboxylating) (R08648), EC 2.2.1.6
   Pyruvate + 2 H+, proton + 2-Oxobutanoate => CO2, carbon dioxide + (S)-2-Aceto-2-hydroxybutanoate  (chloroplast)
   Genes: T459_12266 or lcl_AYRZ02000004.1_prot_PHT83823.1_1210
   Rhea 27654, 27655; KEGG R08648; MetaNetX MNXR151587